One subsystem of AGORA2 Salmonella enterica subsp enterica serovar Enteritidis str 642044 8 1, a genome-scale metabolic model of Salmonella enterica subsp enterica serovar Enteritidis str 642044 8 1, version 2.01: 19 reactions and 32 genes.

1. N-Acetylneuraminate lyase, EC 4.1.3.3
   N-acetylneuraminate => N-acetyl-D-mannosamine + Pyruvate  (cytosol)
   Genes: (SEEE4441_RS40295 or WP_001029665.1) or (SEEE4441_RS40295 or WP_001029665.1)

2. N-Acetyl-D-Mannosamine Kinase, EC 2.7.1.60
   N-acetyl-D-mannosamine + ATP => N-acetyl-D-mannosamine 6-phosphate(2-) + ADP + H+  (cytosol)
   Genes: WP_000208970.1 or SEEE4441_RS40310

3. N-acetylmannosamine 6-phosphate epimerase, EC 5.1.3.9
   N-acetyl-D-mannosamine 6-phosphate(2-) <=> N-acetyl-D-glucosamine 6-phosphate(2-)  (cytosol)
   Genes: WP_000054241.1 or SEEE4441_RS40305 or WP_000054439.1 or SEEE4441_RS36290

4. Phosphoacetylglucosamine Mutase, EC 5.4.2.3
   N-acetyl-D-glucosamine 6-phosphate(2-) <=> N-Acetyl-D-glucosamine 1-phosphate  (cytosol)
   Genes: SEEE4441_RS30975 or WP_000816454.1

5. UDP-N-Acetylglucosamine Diphosphorylase, EC 2.7.7.23
   N-Acetyl-D-glucosamine 1-phosphate + H+ + UTP => Diphosphate + UDP-N-acetyl-alpha-D-glucosamine(2-)  (cytosol)
   Genes: 984231.3.3630_5_4.peg

6. UDP-N-acetylglucosamine 2-epimerase, EC 5.1.3.14
   UDP-N-acetyl-alpha-D-glucosamine(2-) <=> UDP-N-acetyl-D-mannosamine  (cytosol)
   Genes: WP_000866685.1 or SEEE4441_RS25570

7. UDP-N-acetyl-D-mannosamine oxidoreductase, EC 1.1.1.336
   H2O + 2 NAD+ + UDP-N-acetyl-D-mannosamine => 3 H+ + 2 NADH + UDP-N-acetyl-D-mannosaminouronate  (cytosol)
   Genes: SEEE4441_RS25575 or WP_000011238.1

8. UDP-N-acetyl-D-glucosamine 2-epimerase (Hydrolysis), EC 3.2.1.183, 5.1.3.14, 5.1.3.7
   H2O + UDP-N-acetyl-alpha-D-glucosamine(2-) <=> N-acetyl-D-mannosamine + H+ + UDP  (cytosol)
   Genes: WP_000866685.1 or SEEE4441_RS25570

9. UDP-N-Acetylglucosamine 4-Epimerase, EC 5.1.3.7
   UDP-N-acetyl-alpha-D-glucosamine(2-) <=> UDP-N-acetyl-D-galactosamine(2-)  (cytosol)
   Genes: SEEE4441_RS27810 or (WP_001265465.1 or SEEE4441_RS27810 or SEEE4441_RS38825)

10. UDP-N-acetylglucosamine acyltransferase, EC 2.3.1.129
   (R)-3-Hydroxytetradecanoyl-[acyl-carrier protein] + UDP-N-acetyl-alpha-D-glucosamine(2-) <=> acyl carrier protein + UDP-3-O-(3-hydroxytetradecanoyl)-N-acetylglucosamine  (cytosol)
   Genes: WP_000565950.1 or SEEE4441_RS28455

11. UDP-N-acetylglucosamine 1-carboxyvinyltransferase (EC 2.5.1.7)
   Phosphoenolpyruvate + UDP-N-acetyl-alpha-D-glucosamine(2-) <=> phosphate + UDP-N-acetyl-3-O-(1-carboxyvinyl)-D-glucosamine  (cytosol)
   Genes: SEEE4441_RS40455 or WP_000357287.1

12. N-Acetylglucosamine-6-Phosphate Deacetylase, EC 3.5.1.25
   N-acetyl-D-glucosamine 6-phosphate(2-) + H2O => Acetate + D-Glucosamine 6-phosphate  (cytosol)
   Genes: WP_000271186.1 or SEEE4441_RS45950

13. Glucosamine-6-Phosphate Deaminase, EC 3.5.99.6
   D-Glucosamine 6-phosphate + H2O => D-Fructose 6-phosphate + Ammonium  (cytosol)
   Genes: WP_001237059.1 or SEEE4441_RS45955

14. Glutamine-Fructose-6-Phosphate Transaminase, EC 2.6.1.16
   D-Fructose 6-phosphate + L-glutamine => D-Glucosamine 6-phosphate + L-glutamate  (cytosol)
   Genes: 984231.3.1079.peg or 984231.3.3631.peg

15. Hexosaminidase, EC 3.2.1.52
   N,N-diacetylchitobiose + H2O <=> 2 N-acetyl-D-glucosamine  (cytosol)
   Genes: WP_000529340.1

16. N-Acetylglucosamine Kinase, EC 2.7.1.59
   N-acetyl-D-glucosamine + ATP => N-acetyl-D-glucosamine 6-phosphate(2-) + ADP + H+  (cytosol)

17. CDPglucose 4,6-hydro-lyase, EC 4.2.1.45
   CDPglucose => CDP-4-dehydro-6-deoxy-D-glucose + H2O  (cytosol)
   Genes: SEEE4441_RS38815 or (WP_001115195.1 or SEEE4441_RS27880)

18. UDPglucosamine 4-epimerase
   UDP-glucosamine <=> UDP-galactosamine  (cytosol)
   Genes: SEEE4441_RS38825 or SEEE4441_RS27810 or WP_001265465.1

19. Hexokinase (D-Glucosamine:ATP), EC 2.7.1.1, 2.7.1.8
   ATP + D-Glucosamine => ADP + D-Glucosamine 6-phosphate + H+  (cytosol)

Subsystem: Aminosugar metabolism